Fatty acid biosynthesis in Yarrowia lipolytica
Subsystem of v4.1.2 (Halion1/dFBA-Y.lipo), a genome-scale metabolic model of Yarrowia lipolytica. It holds 32 reactions and 15 genes.

reaction | equation | compartment | EC | gene rule | PMID
y000108: acetyl-Coa carboxylase | acetyl-CoA + ATP + bicarbonate -> ADP + H+ + phosphate + malonyl-CoA | mitochondrion | 6.3.4.14, 6.4.1.2 | YALI0C11407g | 14761959
y000721: malonyl-CoA-ACP transacylase | ACP1 + malonyl-CoA <-> carboxyacetyl-ACP + CoA | mitochondrion | 2.3.1.39 | (YALI0F30679g and YALI0A19096g and YALI0C19624g and YALI0D14850g) or (YALI0D24629g and YALI0F29975g and YALI0E18590g) | 15387819
y002142: B-ketoacyl-ACP synthase (acetoacetyl-ACP) | acetyl-ACP + carboxyacetyl-ACP + H+ -> CO2 + ACP1 + acetoacetyl-ACP | mitochondrion | 2.3.1.41 | (YALI0F30679g and YALI0D14850g) or (YALI0F30679g and YALI0D24629g) | 8412701
y002145: 3-oxoacyl-ACP reductase (3-hydroxybutanoyl-ACP) | H+ + NADPH + acetoacetyl-ACP -> NADP(+) + 3-hydroxybutanoyl-ACP | mitochondrion | 1.1.1.100 | YALI0C19965g or YALI0D05929g or YALI0F29975g | 9388293
y002143: B-ketoacyl-ACP synthase (3-oxo-hexanoyl-ACP) | carboxyacetyl-ACP + H+ + butanoyl-ACP -> CO2 + ACP1 + 3-oxo-hexanoyl-ACP | mitochondrion | 2.3.1.41 | (YALI0F30679g and YALI0D14850g) or (YALI0F30679g and YALI0D24629g) | 8412701
y002146: 3-oxoacyl-ACP reductase (3-hydroxyhexanoyl-ACP) | H+ + NADPH + 3-oxo-hexanoyl-ACP -> NADP(+) + 3-hydroxyhexanoyl-ACP | mitochondrion | 1.1.1.100 | YALI0C19965g or YALI0D05929g or YALI0F29975g | 9388293
y002144: B-ketoacyl-ACP synthase (3-oxo-octanoyl-ACP) | carboxyacetyl-ACP + H+ + hexanoyl-ACP -> CO2 + ACP1 + 3-oxo-octanoyl-ACP | mitochondrion | 2.3.1.41 | (YALI0F30679g and YALI0D14850g) or (YALI0F30679g and YALI0D24629g) | 8412701
y002147: 3-oxoacyl-ACP reductase (3-hydroxyoctanoyl-ACP) | H+ + NADPH + 3-oxo-octanoyl-ACP -> NADP(+) + 3-hydroxyoctanoyl-ACP | mitochondrion | 1.1.1.100 | YALI0C19965g or YALI0D05929g or YALI0F29975g | 9388293
y000109: acetyl-CoA carboxylase, reaction | acetyl-CoA + ATP + bicarbonate -> ADP + H+ + malonyl-CoA + phosphate | cytoplasm | 6.3.4.14 | YALI0E30591g and YALI0C11407g | -
y002140: fatty-acyl-CoA synthase (n-C16:0CoA) | acetyl-CoA + 21 H+ + 7 malonyl-CoA + 14 NADPH -> 7 CO2 + 7 CoA + 7 H2O + 14 NADP(+) + palmitoyl-CoA | cytoplasm | 2.3.1.86 | YALI0B15059g and YALI0B19382g | 22345606
y002141: fatty-acyl-CoA synthase (n-C18:0CoA) | acetyl-CoA + 24 H+ + 8 malonyl-CoA + 16 NADPH -> 8 CO2 + 8 CoA + 8 H2O + 16 NADP(+) + stearoyl-CoA | cytoplasm | 2.3.1.86 | YALI0B15059g and YALI0B19382g | 22345606
y000399: fatty-acid--CoA ligase (decanoate) | ATP + CoA + decanoate <-> AMP + decanoyl-CoA + diphosphate | peroxisome | 6.2.1.3 | YALI0E16016g | -
y000400: fatty-acid--CoA ligase (dodecanoate) | ATP + CoA + laurate <-> AMP + lauroyl-CoA + diphosphate | peroxisome | 6.2.1.3 | YALI0E16016g | -
y000402: fatty-acid--CoA ligase (hexadecanoate) | ATP + CoA + palmitate <-> AMP + palmitoyl-CoA + diphosphate | peroxisome | 6.2.1.3 | YALI0E16016g | -
y000410: fatty-acid--CoA ligase (octanoate) | ATP + CoA + octanoate <-> AMP + octanoyl-CoA + diphosphate | peroxisome | 6.2.1.3 | YALI0E16016g | -
y000412: fatty-acid--CoA ligase (tetradecanoate) | ATP + CoA + myristate <-> AMP + myristoyl-CoA + diphosphate | peroxisome | 6.2.1.3 | YALI0E16016g | -
y002194: fatty-acid--CoA ligase (dodecanoate), ER membrane | CoA + ATP + laurate <-> lauroyl-CoA + AMP + diphosphate | endoplasmic reticulum membrane | 6.2.1.3 | YALI0D17864g | 22345606
y002195: fatty-acid--CoA ligase (tetradecanoate), ER membrane | CoA + ATP + myristate <-> myristoyl-CoA + AMP + diphosphate | endoplasmic reticulum membrane | 6.2.1.3 | YALI0D17864g | 22345606
y002196: fatty-acid--CoA ligase (hexadecanoate), ER membrane | CoA + ATP + palmitate <-> palmitoyl-CoA + AMP + diphosphate | endoplasmic reticulum membrane | 6.2.1.3 | YALI0D17864g | 22345606
y002197: fatty-acid--CoA ligase (hexadecenoate), ER membrane | CoA + ATP + palmitoleate <-> palmitoleoyl-CoA + AMP + diphosphate | endoplasmic reticulum membrane | 6.2.1.3 | YALI0D17864g | 22345606
y002198: fatty-acid--CoA ligase (octadecanoate), ER membrane | CoA + ATP + stearate <-> stearoyl-CoA + AMP + diphosphate | endoplasmic reticulum membrane | 6.2.1.3 | YALI0D17864g | 22345606
y002199: fatty-acid--CoA ligase (octadecenoate), ER membrane | CoA + ATP + oleate <-> oleoyl-CoA + AMP + diphosphate | endoplasmic reticulum membrane | 6.2.1.3 | YALI0D17864g | 22345606
y002200: fatty-acid--CoA ligase (dodecanoate), lipid particle | CoA + ATP + laurate <-> diphosphate + AMP + lauroyl-CoA | lipid particle | 6.2.1.3 | YALI0D17864g | 22345606
y002201: fatty-acid--CoA ligase (tetradecanoate), lipid particle | CoA + ATP + myristate <-> diphosphate + AMP + myristoyl-CoA | lipid particle | 6.2.1.3 | YALI0D17864g | 22345606
y002202: fatty-acid--CoA ligase (hexadecanoate), lipid particle | CoA + ATP + palmitate <-> diphosphate + AMP + palmitoyl-CoA | lipid particle | 6.2.1.3 | YALI0D17864g | 22345606
y002203: fatty-acid--CoA ligase (hexadecenoate), lipid particle | CoA + ATP + palmitoleate <-> diphosphate + AMP + palmitoleoyl-CoA | lipid particle | 6.2.1.3 | YALI0D17864g | 22345606
y002204: fatty-acid--CoA ligase (octadecanoate), lipid particle | CoA + ATP + stearate <-> diphosphate + AMP + stearoyl-CoA | lipid particle | 6.2.1.3 | YALI0D17864g | 22345606
y002205: fatty-acid--CoA ligase (octadecenoate), lipid particle | CoA + ATP + oleate <-> diphosphate + AMP + oleoyl-CoA | lipid particle | 6.2.1.3 | YALI0D17864g | 22345606
y002209: fatty-acid--CoA ligase (arachidate), cell envelope | ATP + CoA + arachidate <-> AMP + diphosphate + icosanoyl-CoA | cell envelope | 6.2.1.3 | YALI0D17864g | 22345606
y002210: fatty-acid--CoA ligase (behenate), cell envelope | ATP + CoA + behenate <-> AMP + diphosphate + docosanoyl-CoA | cell envelope | 6.2.1.3 | YALI0D17864g | 22345606
y002211: fatty-acid--CoA ligase (lignoceric acid), cell envelope | ATP + CoA + lignoceric acid <-> AMP + diphosphate + tetracosanoyl-CoA | cell envelope | 6.2.1.3 | YALI0D17864g | 22345606
y002212: fatty-acid--CoA ligase (cerotic acid), cell envelope | ATP + CoA + cerotic acid <-> AMP + diphosphate + hexacosanoyl-CoA | cell envelope | 6.2.1.3 | YALI0D17864g | 22345606